Reactions with no subsystem in Psychrobacter sp. (part 3 of 3)
Subsystem of Psychrobacter_sp__S7_bc06__testmultiplegenomes_RAST_fbamodel_SEED_model (TheMEMOLab/SalmonMicrobialGenomeAtlas_SMGA), a genome-scale metabolic model of Psychrobacter sp.. It holds 310 reactions and 212 genes.

209. fatty-acid-CoA thioesterase (tetradecenoate)
   H2O + Tetradecenoyl-CoA -> CoA + 2 H+ + tetradecenoate  (cytosol_0)
   Genes: Psychrobacter_sp._S7_bc06__testmultiplegenomes.RAST.CDS.2463

210. 14-methyl-3-oxo-pentadecanoyl-ACP:NADP+ oxidoreductase, EC 1.1.1.0
   NADPH + H+ + 14-methyl-3-oxo-pentadecanoyl-ACP <-> NADP + 14-methyl-3-hydroxy-pentadecanoyl-ACP  (cytosol_0)
   Genes: Psychrobacter_sp._S7_bc06__testmultiplegenomes.RAST.CDS.466

211. polyphosphate kinase, EC 2.7.4.1
   ATP + Phosphate <-> ADP + PPi  (cytosol_0)
   Genes: Psychrobacter_sp._S7_bc06__testmultiplegenomes.RAST.CDS.1986

212. 6-methyl-3-oxo-octanoyl-ACP:NADP+ oxidoreductase, EC 1.1.1.0
   NADPH + H+ + 6-methyl-3-oxo-octanoyl-ACP <-> NADP + 6-methyl-3-hydroxy-octanoyl-ACP  (cytosol_0)
   Genes: Psychrobacter_sp._S7_bc06__testmultiplegenomes.RAST.CDS.466

213. aldehyde dehydrogenase (glyoxylate, NAD)
   H2O + NAD + Glyoxalate <-> NADH + 2 H+ + Oxalate  (cytosol_0)
   Genes: Psychrobacter_sp._S7_bc06__testmultiplegenomes.RAST.CDS.1933 or Psychrobacter_sp._S7_bc06__testmultiplegenomes.RAST.CDS.1488 or Psychrobacter_sp._S7_bc06__testmultiplegenomes.RAST.CDS.1044 or Psychrobacter_sp._S7_bc06__testmultiplegenomes.RAST.CDS.1550

214. N-Acetyl-D-glucosamine(anhydrous)N-Acetylmuramyl-tripeptide amidase
   H2O + N-Acetyl-D-glucosamine(anhydrous)N-Acetylmuramyl-tripeptide <-> L-alanine-D-glutamate-meso-2,6-diaminoheptanedioate + N-Acetyl-D-glucosamine(anhydrous)N-Acetylmuramic acid  (cytosol_0)
   Genes: Psychrobacter_sp._S7_bc06__testmultiplegenomes.RAST.CDS.2177 or Psychrobacter_sp._S7_bc06__testmultiplegenomes.RAST.CDS.227

215. anhydrous-N-Acetylmuramyl-tripeptide amidase
   H2O + 1,6-anhydrous-N-Acetylmuramyl-tripeptide <-> L-alanine-D-glutamate-meso-2,6-diaminoheptanedioate + 1,6-anhydrous-N-Acetylmuramate  (cytosol_0)
   Genes: Psychrobacter_sp._S7_bc06__testmultiplegenomes.RAST.CDS.2177 or Psychrobacter_sp._S7_bc06__testmultiplegenomes.RAST.CDS.227

216. 1,6-anhydrous-N-Acetylmuramate kinase
   H2O + ATP + 1,6-anhydrous-N-Acetylmuramate -> ADP + MurNAc 6-phosphate  (cytosol_0)
   Genes: Psychrobacter_sp._S7_bc06__testmultiplegenomes.RAST.CDS.2441

217. anhydrous-N-Acetylmuramyl-tetrapeptide amidase
   H2O + 1,6-anhydrous-N-Acetylmuramyl-tetrapeptide <-> L-alanine-D-glutamate-meso-2,6-diaminoheptanedioate-D-alanine + 1,6-anhydrous-N-Acetylmuramate  (cytosol_0)
   Genes: Psychrobacter_sp._S7_bc06__testmultiplegenomes.RAST.CDS.2177 or Psychrobacter_sp._S7_bc06__testmultiplegenomes.RAST.CDS.227

218. UDP-N-acetylmuramate:L-alanyl-gamma-D-glutamyl-meso-diaminopimelate-D-alanine ligase
   ATP + UDP-MurNAc + L-alanine-D-glutamate-meso-2,6-diaminoheptanedioate-D-alanine -> ADP + Phosphate + H+ + UDP-N-acetylmuramoyl-L-alanyl-D-gamma-glutamyl-meso-2,6-diaminopimelate-D-alanine  (cytosol_0)
   Genes: Psychrobacter_sp._S7_bc06__testmultiplegenomes.RAST.CDS.5

219. 12-methyl-3-oxo-tetra-decanoyl-ACP:NADP+ oxidoreductase, EC 1.1.1.0
   NADPH + H+ + 12-methyl-3-oxo-tetra-decanoyl-ACP <-> NADP + 12-methyl-3-hydroxy-tetra-decanoyl-ACP  (cytosol_0)
   Genes: Psychrobacter_sp._S7_bc06__testmultiplegenomes.RAST.CDS.466

220. isohexadecanoyl-Diacylglycerol kinase, EC 2.7.1.107
   ATP + 1,2-Diisohexadecanoyl-sn-glycerol -> ADP + 1,2-diisohexadecanoyl-sn-glycerol 3-phosphate  (cytosol_0)
   Genes: Psychrobacter_sp._S7_bc06__testmultiplegenomes.RAST.CDS.1911

221. isohexadecanoyl-phosphatidate cytidylyltransferase, EC 2.7.7.41
   CTP + 1,2-diisohexadecanoyl-sn-glycerol 3-phosphate -> PPi + H+ + CDP-1,2-diisohexadecanoylglycerol  (cytosol_0)
   Genes: Psychrobacter_sp._S7_bc06__testmultiplegenomes.RAST.CDS.773 or Psychrobacter_sp._S7_bc06__testmultiplegenomes.RAST.CDS.691

222. Lysophospholipase L2 (2-acylglycerophosphoglycerol, n-C14:1), EC 3.1.1.5
   H2O + 2-Acyl-sn-glycero-3-phosphoglycerol tetradec-7-enoyl -> H+ + Glycerophosphoglycerol + tetradecenoate  (cytosol_0)
   Genes: Psychrobacter_sp._S7_bc06__testmultiplegenomes.RAST.CDS.1741 or Psychrobacter_sp._S7_bc06__testmultiplegenomes.RAST.CDS.757

223. diacylglycerol kinase (n-C18:0), EC 2.7.1.107
   ATP + 1,2-Diacyl-sn-glycerol dioctadecanoyl -> ADP + 1,2-dioctadecanoyl-sn-glycerol 3-phosphate  (cytosol_0)
   Genes: Psychrobacter_sp._S7_bc06__testmultiplegenomes.RAST.CDS.1911

224. CDP-diacylglycerol synthetase (n-C18:0), EC 2.7.7.41
   CTP + 1,2-dioctadecanoyl-sn-glycerol 3-phosphate -> PPi + H+ + CDP-1,2-dioctadecanoylglycerol  (cytosol_0)
   Genes: Psychrobacter_sp._S7_bc06__testmultiplegenomes.RAST.CDS.691 or Psychrobacter_sp._S7_bc06__testmultiplegenomes.RAST.CDS.773

225. 14-methyl-3-oxo-hexa-decanoyl-ACP:NADP+ oxidoreductase, EC 1.1.1.0
   NADPH + H+ + 14-methyl-3-oxo-hexa-decanoyl-ACP <-> NADP + 14-methyl-3-hydroxy-hexa-decanoyl-ACP  (cytosol_0)
   Genes: Psychrobacter_sp._S7_bc06__testmultiplegenomes.RAST.CDS.466

226. 14-methyl-3-hydroxy-hexa-decanoyl-ACP hydro-lyase, EC 4.2.1.0
   14-methyl-3-hydroxy-hexa-decanoyl-ACP <-> H2O + 14-methyl-trans-hexa-dec-2-enoyl-ACP  (cytosol_0)
   Genes: Psychrobacter_sp._S7_bc06__testmultiplegenomes.RAST.CDS.778

227. 14-methyl-trans-hexa-dec-2-enoyl-ACP:NAD+ oxidoreductase (A-specific), EC 1.3.1.0
   NADH + H+ + 14-methyl-trans-hexa-dec-2-enoyl-ACP -> NAD + 14-methyl-hexa-decanoyl-ACP  (cytosol_0)
   Genes: Psychrobacter_sp._S7_bc06__testmultiplegenomes.RAST.CDS.1361

228. 11-methyl-3-oxo-dodecanoyl-ACP:NADP+ oxidoreductase, EC 1.1.1.0
   NADPH + H+ + 11-methyl-3-oxo-dodecanoyl-ACP <-> NADP + 11-methyl-3-hydroxy-dodecanoyl-ACP  (cytosol_0)
   Genes: Psychrobacter_sp._S7_bc06__testmultiplegenomes.RAST.CDS.466

229. 11-methyl-3-hydroxy-dodecanoyl-ACP hydro-lyase, EC 4.2.1.0
   11-methyl-3-hydroxy-dodecanoyl-ACP <-> H2O + 11-methyl-trans-dodec-2-enoyl-ACP  (cytosol_0)
   Genes: Psychrobacter_sp._S7_bc06__testmultiplegenomes.RAST.CDS.778

230. 11-methyl-trans-dodec-2-enoyl-ACP:NAD+ oxidoreductase (A-specific), EC 1.3.1.0
   NADH + H+ + 11-methyl-trans-dodec-2-enoyl-ACP -> NAD + 11-methyl-dodecanoyl-ACP  (cytosol_0)
   Genes: Psychrobacter_sp._S7_bc06__testmultiplegenomes.RAST.CDS.1361

231. 15-methyl-3-oxo-hexa-decanoyl-ACP:NADP+ oxidoreductase, EC 1.1.1.0
   NADPH + H+ + 15-methyl-3-oxo-hexa-decanoyl-ACP <-> NADP + 15-methyl-3-hydroxy-hexa-decanoyl-ACP  (cytosol_0)
   Genes: Psychrobacter_sp._S7_bc06__testmultiplegenomes.RAST.CDS.466

232. 15-methyl-3-hydroxy-hexa-decanoyl-ACP hydro-lyase, EC 4.2.1.0
   15-methyl-3-hydroxy-hexa-decanoyl-ACP <-> H2O + 15-methyl-trans-hexa-dec-2-enoyl-ACP  (cytosol_0)
   Genes: Psychrobacter_sp._S7_bc06__testmultiplegenomes.RAST.CDS.778

233. 15-methyl-trans-hexa-dec-2-enoyl-ACP:NAD+ oxidoreductase (A-specific), EC 1.3.1.0
   NADH + H+ + 15-methyl-trans-hexa-dec-2-enoyl-ACP -> NAD + 15-methyl-hexa-decanoyl-ACP  (cytosol_0)
   Genes: Psychrobacter_sp._S7_bc06__testmultiplegenomes.RAST.CDS.1361

234. isoheptadecanoyl-Diacylglycerol kinase, EC 2.7.1.107
   ATP + 1,2-Diisoheptadecanoyl-sn-glycerol <-> ADP + 1,2-diisoheptadecanoyl-sn-glycerol 3-phosphate  (cytosol_0)
   Genes: Psychrobacter_sp._S7_bc06__testmultiplegenomes.RAST.CDS.1911

235. isoheptadecanoyl-phosphatidate cytidylyltransferase, EC 2.7.7.41
   CTP + 1,2-diisoheptadecanoyl-sn-glycerol 3-phosphate -> PPi + H+ + CDP-1,2-diisoheptadecanoylglycerol  (cytosol_0)
   Genes: Psychrobacter_sp._S7_bc06__testmultiplegenomes.RAST.CDS.691 or Psychrobacter_sp._S7_bc06__testmultiplegenomes.RAST.CDS.773

236. 3-hydroxyacyl-[acyl-carrier-protein] dehydratase (n-C18:0), EC 4.2.1.61
   R-3-Hydroxyoctadecanoyl-acyl-carrierprotein- <-> H2O + trans-octadec-2-enoyl-[acyl-carrier protein]  (cytosol_0)
   Genes: Psychrobacter_sp._S7_bc06__testmultiplegenomes.RAST.CDS.778

237. enoyl-[acyl-carrier-protein] reductase (NADH) (n-C18:0), EC 1.3.1.9
   NADH + H+ + trans-octadec-2-enoyl-[acyl-carrier protein] <-> NAD + Octadecanoyl-ACP  (cytosol_0)
   Genes: Psychrobacter_sp._S7_bc06__testmultiplegenomes.RAST.CDS.1361

238. 3-Oxooctodecanoyl-ACP:malonyl-[acyl-carrier-protein] C-acyltransferase (decarboxylating), EC 2.3.1.0
   hexadecanoyl-acp + Malonyl-acyl-carrierprotein- -> CO2 + ACP + 3-Oxooctodecanoyl-ACP  (cytosol_0)
   Genes: Psychrobacter_sp._S7_bc06__testmultiplegenomes.RAST.CDS.2353 or Psychrobacter_sp._S7_bc06__testmultiplegenomes.RAST.CDS.2442

239. 3-Hydroxyoctodecanoyl-ACP:NADP+ oxidoreductase, EC 1.1.1.0
   NADPH + H+ + 3-Oxooctodecanoyl-ACP <-> NADP + 3-Hydroxyoctodecanoyl-ACP  (cytosol_0)
   Genes: Psychrobacter_sp._S7_bc06__testmultiplegenomes.RAST.CDS.466 or Psychrobacter_sp._S7_bc06__testmultiplegenomes.RAST.CDS.588

240. trans-Octodec-2-enoyl-ACP hydro-lyase, EC 4.2.1.0
   3-Hydroxyoctodecanoyl-ACP <-> H2O + trans-Octodec-2-enoyl-ACP  (cytosol_0)
   Genes: Psychrobacter_sp._S7_bc06__testmultiplegenomes.RAST.CDS.778

241. rxn04132
   H2O + 5-Hydroxyisourate -> CO2 + H+ + (R)-Allantoin  (cytosol_0)
   Genes: unknown gene

242. nitric oxide, NAD(P)H2:oxygen oxidoreductase, EC 1.14.12.17
   NADH + 2 O2 + 2 NO -> NAD + H+ + 2 Nitrate  (cytosol_0)
   Genes: Psychrobacter_sp._S7_bc06__testmultiplegenomes.RAST.CDS.1664

243. anteisopentadecanoyl-Diacylglycerol kinase, EC 2.7.1.107
   ATP + 1,2-Dianteisopentadecanoyl-sn-glycerol <-> ADP + 1,2-dianteisopentadecanoyl-sn-glycerol 3-phosphate  (cytosol_0)
   Genes: Psychrobacter_sp._S7_bc06__testmultiplegenomes.RAST.CDS.1911

244. anteisopentadecanoyl-phosphatidate cytidylyltransferase, EC 2.7.7.41
   CTP + 1,2-dianteisopentadecanoyl-sn-glycerol 3-phosphate -> PPi + H+ + CDP-1,2-dianteisopentadecanoylglycerol  (cytosol_0)
   Genes: Psychrobacter_sp._S7_bc06__testmultiplegenomes.RAST.CDS.773 or Psychrobacter_sp._S7_bc06__testmultiplegenomes.RAST.CDS.691

245. 9-methyl-3-oxo-decanoyl-ACP:NADP+ oxidoreductase, EC 1.1.1.0
   NADPH + H+ + 9-methyl-3-oxo-decanoyl-ACP <-> NADP + 9-methyl-3-hydroxy-decanoyl-ACP  (cytosol_0)
   Genes: Psychrobacter_sp._S7_bc06__testmultiplegenomes.RAST.CDS.466

246. Lysophospholipase L2 (2-acylglycerophosphoethanolamine, n-C14:1), EC 3.1.1.5
   H2O + 2-Acyl-sn-glycero-3-phosphoethanolamine tetradec-7-enoyl -> H+ + Glycerophosphoethanolamine + tetradecenoate  (cytosol_0)
   Genes: Psychrobacter_sp._S7_bc06__testmultiplegenomes.RAST.CDS.757 or Psychrobacter_sp._S7_bc06__testmultiplegenomes.RAST.CDS.1741

247. FACOAL140(ISO), EC 6.2.1.3
   ATP + CoA + fa1 -> PPi + AMP + fa1coa  (cytosol_0)
   Genes: Psychrobacter_sp._S7_bc06__testmultiplegenomes.RAST.CDS.1174 or Psychrobacter_sp._S7_bc06__testmultiplegenomes.RAST.CDS.1579 or Psychrobacter_sp._S7_bc06__testmultiplegenomes.RAST.CDS.2314 or Psychrobacter_sp._S7_bc06__testmultiplegenomes.RAST.CDS.1175 or Psychrobacter_sp._S7_bc06__testmultiplegenomes.RAST.CDS.167 or Psychrobacter_sp._S7_bc06__testmultiplegenomes.RAST.CDS.2315

248. ribonucleoside-diphosphate reductase (UDP) (glutaredoxin)
   UDP + glutaredoxin (reduced) <-> H2O + dUDP + glutaredoxin (oxidized)  (cytosol_0)
   Genes: Psychrobacter_sp._S7_bc06__testmultiplegenomes.RAST.CDS.1826

249. phosphoadenylyl-sulfate reductase (glutaredoxin), EC 1.8.4.8
   3-phosphoadenylylsulfate + glutaredoxin (reduced) <-> Adenosine 3-5-bisphosphate + H+ + Sulfite + glutaredoxin (oxidized)  (cytosol_0)
   Genes: Psychrobacter_sp._S7_bc06__testmultiplegenomes.RAST.CDS.1826

250. ribonucleoside-diphosphate reductase (GDP) (glutaredoxin)
   GDP + glutaredoxin (reduced) <-> H2O + dGDP + glutaredoxin (oxidized)  (cytosol_0)
   Genes: Psychrobacter_sp._S7_bc06__testmultiplegenomes.RAST.CDS.1826

251. nitric oxide, NADPH2:oxygen oxidoreductase, EC 1.14.12.17
   NADPH + 2 O2 + 2 NO -> NADP + H+ + 2 Nitrate  (cytosol_0)
   Genes: Psychrobacter_sp._S7_bc06__testmultiplegenomes.RAST.CDS.1664

252. 9-methyl-trans-dec-2-enoyl-ACP:NAD+ oxidoreductase (A-specific), EC 1.3.1.0
   NADH + H+ + 9-methyl-trans-dec-2-enoyl-ACP -> NAD + 9-methyl-decanoyl-ACP  (cytosol_0)
   Genes: Psychrobacter_sp._S7_bc06__testmultiplegenomes.RAST.CDS.1361

253. 4-methyl-trans-pent-2-enoyl-ACP:NAD+ oxidoreductase (A-specific), EC 1.3.1.0
   NADH + H+ + 4-methyl-trans-pent-2-enoyl-ACP -> NAD + 4-methyl-pentanoyl-ACP  (cytosol_0)
   Genes: Psychrobacter_sp._S7_bc06__testmultiplegenomes.RAST.CDS.1361

254. 12-methyl-trans-tridec-2-enoyl-ACP:NAD+ oxidoreductase (A-specific), EC 1.3.1.0
   NADH + H+ + 12-methyl-trans-tridec-2-enoyl-ACP -> NAD + 12-methyl-tridecanoyl-ACP  (cytosol_0)
   Genes: Psychrobacter_sp._S7_bc06__testmultiplegenomes.RAST.CDS.1361

255. FACOAL170(ISO), EC 6.2.1.3
   ATP + CoA + fa11 -> PPi + AMP + fa11coa  (cytosol_0)
   Genes: Psychrobacter_sp._S7_bc06__testmultiplegenomes.RAST.CDS.2315 or Psychrobacter_sp._S7_bc06__testmultiplegenomes.RAST.CDS.1174 or Psychrobacter_sp._S7_bc06__testmultiplegenomes.RAST.CDS.2314 or Psychrobacter_sp._S7_bc06__testmultiplegenomes.RAST.CDS.1579 or Psychrobacter_sp._S7_bc06__testmultiplegenomes.RAST.CDS.1175 or Psychrobacter_sp._S7_bc06__testmultiplegenomes.RAST.CDS.167

256. FACOAL150(ISO), EC 6.2.1.3
   ATP + CoA + fa3 -> PPi + AMP + fa3coa  (cytosol_0)
   Genes: Psychrobacter_sp._S7_bc06__testmultiplegenomes.RAST.CDS.2315 or Psychrobacter_sp._S7_bc06__testmultiplegenomes.RAST.CDS.1175 or Psychrobacter_sp._S7_bc06__testmultiplegenomes.RAST.CDS.167 or Psychrobacter_sp._S7_bc06__testmultiplegenomes.RAST.CDS.1174 or Psychrobacter_sp._S7_bc06__testmultiplegenomes.RAST.CDS.2314 or Psychrobacter_sp._S7_bc06__testmultiplegenomes.RAST.CDS.1579

257. Lysophospholipase L2 (2-acylglycerophosphotidate, n-C14:1), EC 3.1.1.5
   H2O + 2-tetradec-7-enoyl-sn-glycerol 3-phosphate -> 2 H+ + Glycerol-3-phosphate + tetradecenoate  (cytosol_0)
   Genes: Psychrobacter_sp._S7_bc06__testmultiplegenomes.RAST.CDS.757 or Psychrobacter_sp._S7_bc06__testmultiplegenomes.RAST.CDS.1741

258. murein D,D-endopeptidase (murein4px4px4p) (periplasm)
   H2O + three disacharide linked murein units (tetrapeptide crosslinked tetrapeptide (A2pm->D-ala) & tetrapeptide corsslinked tetrapeptide (A2pm->D-ala)) (middle of chain) <-> three disacharide linked murein units (tetrapeptide crosslinked tetrapeptide (A2pm->D-ala), one uncrosslinked tetrapaptide) (middle of chain)  (cytosol_0)
   Genes: Psychrobacter_sp._S7_bc06__testmultiplegenomes.RAST.CDS.492 or Psychrobacter_sp._S7_bc06__testmultiplegenomes.RAST.CDS.740

259. diacylglycerol kinase (n-C12:0), EC 2.7.1.107
   ATP + 1,2-Diacyl-sn-glycerol didodecanoyl -> ADP + 1,2-didodecanoyl-sn-glycerol 3-phosphate  (cytosol_0)
   Genes: Psychrobacter_sp._S7_bc06__testmultiplegenomes.RAST.CDS.1911

260. CDP-diacylglycerol synthetase (n-C12:0), EC 2.7.7.41
   CTP + 1,2-didodecanoyl-sn-glycerol 3-phosphate -> PPi + H+ + CDP-1,2-didodecanoylglycerol  (cytosol_0)
   Genes: Psychrobacter_sp._S7_bc06__testmultiplegenomes.RAST.CDS.773 or Psychrobacter_sp._S7_bc06__testmultiplegenomes.RAST.CDS.691

261. 6-methyl-3-oxo-heptanoyl-ACP:NADP+ oxidoreductase, EC 1.1.1.0
   NADPH + H+ + 6-methyl-3-oxo-heptanoyl-ACP <-> NADP + 6-methyl-3-hydroxy-heptanoyl-ACP  (cytosol_0)
   Genes: Psychrobacter_sp._S7_bc06__testmultiplegenomes.RAST.CDS.466

262. Gp4G hydrolase
   H2O + GppppG <-> 2 GDP  (cytosol_0)
   Genes: Psychrobacter_sp._S7_bc06__testmultiplegenomes.RAST.CDS.1397 or Psychrobacter_sp._S7_bc06__testmultiplegenomes.RAST.CDS.1396

263. 8-methyl-trans-non-2-enoyl-ACP:NAD+ oxidoreductase (A-specific), EC 1.3.1.0
   NADH + H+ + 8-methyl-trans-non-2-enoyl-ACP -> NAD + 8-methyl-nonanoyl-ACP  (cytosol_0)
   Genes: Psychrobacter_sp._S7_bc06__testmultiplegenomes.RAST.CDS.1361

264. Undecaprenyl-diphospho-N-acetylmuramoyl-(N-acetylglucosamine)-, EC 6.3.1.2
   ATP + NH3 + Undecaprenyl-diphospho-N-acetylmuramoyl--N-acetylglucosamine-L-ala-D-glu-meso-2-6-diaminopimeloyl-D-ala-D-ala -> ADP + Phosphate + H+ + Undecaprenyl-diphospho-N-acetylmuramoyl-(N-acetylglucosamine)-L-alanyl-D-glutaminyl-meso-2,6-diaminopimeloyl-D-alanyl-D-alanine  (cytosol_0)
   Genes: Psychrobacter_sp._S7_bc06__testmultiplegenomes.RAST.CDS.1376

265. rxn04133
   H2O + 5-Hydroxyisourate -> CO2 + H+ + Allantoin  (cytosol_0)
   Genes: unknown gene

266. 3-hydroxyacyl-[acyl-carrier-protein] dehydratase (n-C14:1), EC 4.2.1.61
   (R)-3-hydroxy-cis-myristol-7-eoyl-[acyl-carrier protein] <-> H2O + trans-3-cis-7-myristoleoyl-[acyl-carrier protein]  (cytosol_0)
   Genes: Psychrobacter_sp._S7_bc06__testmultiplegenomes.RAST.CDS.778

267. 8-methyl-3-oxo-decanoyl-ACP:NADP+ oxidoreductase, EC 1.1.1.0
   NADPH + H+ + 8-methyl-3-oxo-decanoyl-ACP <-> NADP + 8-methyl-3-hydroxy-decanoyl-ACP  (cytosol_0)
   Genes: Psychrobacter_sp._S7_bc06__testmultiplegenomes.RAST.CDS.466

268. 4-methyl-3-oxo-hexanoyl-ACP:NADP+ oxidoreductase, EC 1.1.1.0
   NADPH + H+ + 4-methyl-3-oxo-hexanoyl-ACP <-> NADP + 4-methyl-3-hydroxy-hexanoyl-ACP  (cytosol_0)
   Genes: Psychrobacter_sp._S7_bc06__testmultiplegenomes.RAST.CDS.466

269. 4-methyl-3-hydroxy-hexanoyl-ACP hydro-lyase, EC 4.2.1.0
   4-methyl-3-hydroxy-hexanoyl-ACP <-> H2O + 4-methyl-trans-hex-2-enoyl-ACP  (cytosol_0)
   Genes: Psychrobacter_sp._S7_bc06__testmultiplegenomes.RAST.CDS.778

270. 4-methyl-trans-hex-2-enoyl-ACP:NAD+ oxidoreductase (A-specific), EC 1.3.1.0
   NADH + H+ + 4-methyl-trans-hex-2-enoyl-ACP -> NAD + 4-methyl-hexanoyl-ACP  (cytosol_0)
   Genes: Psychrobacter_sp._S7_bc06__testmultiplegenomes.RAST.CDS.1361

271. Cystathionine L-homocysteine-lyase (deaminating), EC 4.4.1.8
   H2O + Cystathionine -> NH3 + Pyruvate + Homocysteine  (cytosol_0)
   Genes: Psychrobacter_sp._S7_bc06__testmultiplegenomes.RAST.CDS.2707

272. 4-amino-2-methyl-5-phosphomethylpyrimidine synthetase
   H2O + NAD + AIR <-> NADH + 2 Formate + 4 H+ + 4-Amino-5-phosphomethyl-2-methylpyrimidine  (cytosol_0)
   Genes: Psychrobacter_sp._S7_bc06__testmultiplegenomes.RAST.CDS.64

273. isotetradecanoyl-Diacylglycerol kinase, EC 2.7.1.107
   ATP + 1,2-Diisotetradecanoyl-sn-glycerol <-> ADP + 1,2-diisotetradecanoyl-sn-glycerol 3-phosphate  (cytosol_0)
   Genes: Psychrobacter_sp._S7_bc06__testmultiplegenomes.RAST.CDS.1911

274. isotetradecanoyl-phosphatidate cytidylyltransferase, EC 2.7.7.41
   CTP + 1,2-diisotetradecanoyl-sn-glycerol 3-phosphate -> PPi + H+ + CDP-1,2-diisotetradecanoylglycerol  (cytosol_0)
   Genes: Psychrobacter_sp._S7_bc06__testmultiplegenomes.RAST.CDS.691 or Psychrobacter_sp._S7_bc06__testmultiplegenomes.RAST.CDS.773

275. 10-methyl-3-oxo-dodecanoyl-ACP:NADP+ oxidoreductase, EC 1.1.1.0
   NADPH + H+ + 10-methyl-3-oxo-dodecanoyl-ACP <-> NADP + 10-methyl-3-hydroxy-dodecanoyl-ACP  (cytosol_0)
   Genes: Psychrobacter_sp._S7_bc06__testmultiplegenomes.RAST.CDS.466

276. 10-methyl-3-hydroxy-dodecanoyl-ACP hydro-lyase, EC 4.2.1.0
   10-methyl-3-hydroxy-dodecanoyl-ACP <-> H2O + 10-methyl-trans-dodec-2-enoyl-ACP  (cytosol_0)
   Genes: Psychrobacter_sp._S7_bc06__testmultiplegenomes.RAST.CDS.778

277. 10-methyl-trans-dodec-2-enoyl-ACP:NAD+ oxidoreductase (A-specific), EC 1.3.1.0
   NADH + H+ + 10-methyl-trans-dodec-2-enoyl-ACP -> NAD + 10-methyl-dodecanoyl-ACP  (cytosol_0)
   Genes: Psychrobacter_sp._S7_bc06__testmultiplegenomes.RAST.CDS.1361

278. 12-methyl-3-oxo-tridecanoyl-ACP:NADP+ oxidoreductase, EC 1.1.1.0
   NADPH + H+ + 12-methyl-3-oxo-tridecanoyl-ACP <-> NADP + 12-methyl-3-hydroxy-tridecanoyl-ACP  (cytosol_0)
   Genes: Psychrobacter_sp._S7_bc06__testmultiplegenomes.RAST.CDS.466

279. polyphosphate kinase, EC 2.7.4.1
   ATP + PPi + H+ <-> ADP + Triphosphate  (cytosol_0)
   Genes: Psychrobacter_sp._S7_bc06__testmultiplegenomes.RAST.CDS.1986

280. adenylate kinase (Inorganic triphosphate)
   AMP + Triphosphate <-> ADP + PPi  (cytosol_0)
   Genes: Psychrobacter_sp._S7_bc06__testmultiplegenomes.RAST.CDS.1828

281. rxn42230_c0, EC 2.5.1.17
   2 ATP + Reduced-Flavoproteins + 2 Cbi(II) <-> 3 H+ + 2 Triphosphate + 2 Adenosyl cobinamide + Oxidized-Flavoproteins  (cytosol_0)
   Genes: Psychrobacter_sp._S7_bc06__testmultiplegenomes.RAST.CDS.1503 or Psychrobacter_sp._S7_bc06__testmultiplegenomes.RAST.CDS.1674

282. Nucleoside triphosphate pyrophosphorylase (dttp), EC 3.6.1.-
   H2O + TTP -> PPi + 2 H+ + dTMP  (cytosol_0)
   Genes: Psychrobacter_sp._S7_bc06__testmultiplegenomes.RAST.CDS.110

283. diacylglycerol kinase (n-C14:0), EC 2.7.1.107
   ATP + 1,2-Diacyl-sn-glycerol ditetradecanoyl -> ADP + 1,2-ditetradecanoyl-sn-glycerol 3-phosphate  (cytosol_0)
   Genes: Psychrobacter_sp._S7_bc06__testmultiplegenomes.RAST.CDS.1911

284. (S)-2-Aceto-2-hydroxybutanoate pyruvate-lyase (carboxylating), EC 2.2.1.6
   2-Oxobutyrate + 2-Hydroxyethyl-ThPP <-> TPP + 2-Aceto-2-hydroxybutanoate  (cytosol_0)
   Genes: Psychrobacter_sp._S7_bc06__testmultiplegenomes.RAST.CDS.596 and Psychrobacter_sp._S7_bc06__testmultiplegenomes.RAST.CDS.595

285. 4-(phosphonooxy)threonine:NAD oxidoreductase, EC 1.1.1.262
   NAD + 4-(Phosphonooxy)-threonine -> NADH + CO2 + 3-Amino-2-oxopropyl phosphate  (cytosol_0)
   Genes: Psychrobacter_sp._S7_bc06__testmultiplegenomes.RAST.CDS.1404

286. diacylglycerol kinase (n-C16:1), EC 2.7.1.107
   ATP + 1,2-Diacyl-sn-glycerol dihexadec-9-enoyl -> ADP + 1,2-dihexadec-9-enoyl-sn-glycerol 3-phosphate  (cytosol_0)
   Genes: Psychrobacter_sp._S7_bc06__testmultiplegenomes.RAST.CDS.1911

287. CDP-diacylglycerol synthetase (n-C16:1), EC 2.7.7.41
   CTP + 1,2-dihexadec-9-enoyl-sn-glycerol 3-phosphate -> PPi + H+ + CDP-1,2-dihexadec-9-enoylglycerol  (cytosol_0)
   Genes: Psychrobacter_sp._S7_bc06__testmultiplegenomes.RAST.CDS.773 or Psychrobacter_sp._S7_bc06__testmultiplegenomes.RAST.CDS.691

288. RXN-13329
   NH3 + Glyoxalate -> H2O + Iminoglycine  (cytosol_0)
   Genes: unknown gene

289. enterobactin Fe(III) binding (spontaneous)
   Enterobactin + fe3 -> Fe-enterochlin  (extracellular_0)
   Genes: unknown gene

290. LPS heptose kinase I (LPS core synthesis)
   ATP + heptosyl-heptosyl-kdo2-lipidA -> phospho-heptosyl-heptosyl-kdo2-lipidA + 4 H+ + ADP  (cytosol_0)
   Genes: unknown gene

291. heptosyltransferase III (LPS core synthesis)
   phospho-heptosyl-heptosyl-kdo2-lipidA + ADP-L-glycero-D-manno-heptose -> ADP + heptosyl-phospho-heptosyl-heptosyl-kdo2-lipidA  (cytosol_0)
   Genes: unknown gene

292. LPS heptose kinase II (LPS core synthesis)
   ATP + heptosyl-phospho-heptosyl-heptosyl-kdo2-lipidA -> phospho-heptosyl-phospho-heptosyl-heptosyl-kdo2-lipidA + H+ + ADP  (cytosol_0)
   Genes: unknown gene

293. 3-deoxy-D-manno-octulosonic acid transferase III (LPS core biosynthesis)
   CMP-KDO + phospho-heptosyl-phospho-heptosyl-heptosyl-kdo2-lipidA -> H+ + kdo-phospho-heptosyl-phospho-heptosyl-heptosyl-kdo2-lipidA + CMP  (cytosol_0)
   Genes: unknown gene

294. rhamnosyltransferase I (LPS core biosynthesis)
   kdo-phospho-heptosyl-phospho-heptosyl-heptosyl-kdo2-lipidA + dTDP-rhamnose + 4 H+ -> dTDP + inner core oligosaccharide lipid A  (cytosol_0)
   Genes: unknown gene

295. glucosyltransferase I (LPS core synthesis)
   UDP-glucose + inner core oligosaccharide lipid A -> 4 H+ + glucosyl-inner core oligosaccharide lipid A + UDP  (cytosol_0)
   Genes: unknown gene

296. galactosyltransferase I (LPS core synthesis)
   glucosyl-inner core oligosaccharide lipid A + UDP-glucose -> galactosyl-glucosyl-inner core oligosaccharide lipid A + UDP  (cytosol_0)
   Genes: unknown gene

297. glucosyltransferase II (LPS core synthesis)
   UDP-glucose + galactosyl-glucosyl-inner core oligosaccharide lipid A -> glucosyl-galactosyl-glucosyl-inner core oligosaccharide lipid A + UDP  (cytosol_0)
   Genes: unknown gene

298. glucosyltransferase III (LPS core synthesis)
   glucosyl-galactosyl-glucosyl-inner core oligosaccharide lipid A + UDP-glucose -> glucosyl-glucosyl-galactosyl-glucosyl-inner core oligosaccharide lipid A + UDP  (cytosol_0)
   Genes: unknown gene

299. heptosyltransferase IV (LPS core synthesis)
   ADP-L-glycero-D-manno-heptose + glucosyl-glucosyl-galactosyl-glucosyl-inner core oligosaccharide lipid A -> core oligosaccharide lipid A + ADP  (cytosol_0)
   Genes: unknown gene

300. O-Succinylbenzoyl-CoA 1,4-dihydroxy-2-naphthoate-lyase, EC 4.1.3.36
   Succinylbenzoyl-CoA -> 1-4-Dihydroxy-2-naphthoate + CoA  (cytosol_0)
   Genes: unknown gene

301. menaquinone biosynthesis protein related, EC 2.5.1.64, 4.1.1.71, 4.1.3.-
   H+ + 2-Oxoglutarate + Isochorismate -> SHCHC + Pyruvate + CO2  (cytosol_0)
   Genes: unknown gene

302. Fe(III) reduction
   FADH2 + 2 fe3 -> FAD + 3 H+ + 2 Fe2+  (cytosol_0)
   Genes: unknown gene

303. 2C methyl D erythritol 2 4 cyclodiphosphate dehydratase
   NADH + H+ + 2-C-methyl-D-erythritol2-4-cyclodiphosphate -> NAD + H2O + 1-Hydroxy-2-methyl-2-butenyl 4-diphosphate  (cytosol_0)
   Genes: unknown gene

304. rxn12008, EC 2.5.1.-
   all-trans-Heptaprenyl diphosphate + Isopentenyldiphosphate -> Farnesylfarnesylgeraniol + H+ + PPi  (cytosol_0)
   Genes: unknown gene

305. biotin-carboxyl-carrier-protein:carbon-dioxide ligase (ADP-forming), EC 6.3.4.14
   ATP + H2CO3 + Holo-[carboxylase] -> ADP + Phosphate + H+ + Carboxybiotin-carboxyl-carrier protein  (cytosol_0)
   Genes: Psychrobacter_sp._S7_bc06__testmultiplegenomes.RAST.CDS.1136 and Psychrobacter_sp._S7_bc06__testmultiplegenomes.RAST.CDS.1137

306. Acetyl-CoA:carbon-dioxide ligase (ADP-forming), EC 6.4.1.2
   Acetyl-CoA + Carboxybiotin-carboxyl-carrier protein -> Malonyl-CoA + Holo-[carboxylase]  (cytosol_0)
   Genes: Psychrobacter_sp._S7_bc06__testmultiplegenomes.RAST.CDS.537 and Psychrobacter_sp._S7_bc06__testmultiplegenomes.RAST.CDS.170

307. AMP sulfite thioredoxin disulfide oxidoreductaseadenosine 5 phosphosulfate forming, EC 1.8.4.10
   APS + trdrd -> AMP + H+ + Sulfite + trdox  (cytosol_0)
   Genes: Psychrobacter_sp._S7_bc06__testmultiplegenomes.RAST.CDS.1323

308. peptide-methionine:thioredoxin-disulfide S-oxidoreductase, EC 1.8.4.12
   H2O + trdox + Peptide-L-methionine <-> trdrd + Peptide-L-methionine (R)-S-oxide  (cytosol_0)
   Genes: Psychrobacter_sp._S7_bc06__testmultiplegenomes.RAST.CDS.1047 or Psychrobacter_sp._S7_bc06__testmultiplegenomes.RAST.CDS.1363 or Psychrobacter_sp._S7_bc06__testmultiplegenomes.RAST.CDS.1791

309. hydrogen peroxide reductase (thioredoxin), EC 1.11.1.-
   H2O2 + trdrd -> 2 H2O + trdox  (cytosol_0)
   Genes: Psychrobacter_sp._S7_bc06__testmultiplegenomes.RAST.CDS.1705

310. acetyl phosphate ammonia thioredoxin disulfide oxidoreductaseglycine forming, EC 1.21.4.2
   H2O + trdox + NH3 + Acetylphosphate -> Glycine + Phosphate + trdrd + H+  (cytosol_0)
   Genes: unknown gene